Path2Models BMID000000141166: Valine, leucine and isoleucine biosynthesis
Organism: Helicobacter pylori (strain SJM180)
16 reactions and 5 genes.
The model assigns no subsystems; reactions are grouped by the KEGG pathway of their KEGG reaction, so a group may be only a fragment of its pathway. Arrows are two-way because the pipeline did not curate directions.

1. 2-Acetolactate methylmutase (MNXR6714_i), EC 1.1.1.86, 5.4.99.3
   3-hydroxy-3-methyl-2-oxobutanoate <=> 2-acetyllactate  (intracellular)
   Genes: HPSJM_01770

2. pyruvate:pyruvate acetaldehydetransferase (decarboxylating) (MNXR392_i), EC 2.2.1.6, 4.1.3.18
   H(+) + 2 pyruvate <=> CO(2) + 2-acetyllactate  (intracellular)

3. pyruvate:2-oxobutanoate acetaldehydetransferase (decarboxylating) (MNXR385_i), EC 2.2.1.6, 4.1.3.18
   H(+) + 2-oxobutanoate + pyruvate <=> (S)-2-hydroxy-2-ethyl-3-oxobutanoate + CO(2)  (intracellular)

4. (S)-2-Aceto-2-hydroxybutanoate:NADP+ oxidoreductase (isomerizing) (MNXR15893_i), EC 1.1.1.86, 5.4.99.3
   (S)-2-hydroxy-2-ethyl-3-oxobutanoate <=> (R)-3-hydroxy-3-methyl-2-oxopentanoate  (intracellular)
   Genes: HPSJM_01770

5. (R)-2,3-Dihydroxy-3-methylpentanoate:NADP+ oxidoreductase (isomerizing) (MNXR15892_i), EC 1.1.1.86
   H(+) + (R)-3-hydroxy-3-methyl-2-oxopentanoate + NADPH <=> (2R,3R)-2,3-dihydroxy-3-methylpentanoate + NADP(+)  (intracellular)
   Genes: HPSJM_01770

6. (R)-2,3-Dihydroxy-3-methylpentanoate hydro-lyase (MNXR1536_i), EC 4.2.1.9
   H2O + (S)-3-methyl-2-oxovalerate <=> (2R,3R)-2,3-dihydroxy-3-methylpentanoate  (intracellular)
   Genes: MetaCyc_GH29_1069_MONOMER

7. (R)-2,3-Dihydroxy-3-methylbutanoate:NADP+ oxidoreductase (isomerizing) (MNXR15675_i), EC 1.1.1.86
   H(+) + 3-hydroxy-3-methyl-2-oxobutanoate + NADPH <=> NADP(+) + 2,3-dihydroxy-3-methylbutanoate  (intracellular)
   Genes: HPSJM_01770

8. 2,3-Dihydroxy-3-methylbutanoate hydro-lyase (MNXR1535_i), EC 4.2.1.9
   2,3-dihydroxy-3-methylbutanoate <=> H2O + 3-methyl-2-oxobutanoate  (intracellular)
   Genes: MetaCyc_GH29_1069_MONOMER

9. L-Valine:2-oxoglutarate aminotransferase (MNXR32586_i), EC 2.6.1.42, 2.6.1.6
   3-methyl-2-oxobutanoate + L-glutamate <=> L-valine zwitterion + 2-oxoglutarate  (intracellular)
   Genes: HPSJM_07485 or MetaCyc_GH29_1482_MONOMER

10. L-Isoleucine:2-oxoglutarate aminotransferase (MNXR31743_i), EC 2.6.1.42, 2.6.1.67
   2-oxoglutarate + L-isoleucine zwitterion <=> (S)-3-methyl-2-oxovalerate + L-glutamate  (intracellular)
   Genes: HPSJM_07485 or MetaCyc_GH29_1482_MONOMER

11. L-Isoleucine:NAD+ oxidoreductase(deaminating) (MNXR14982_i), EC 1.4.1.9
   H2O + L-isoleucine zwitterion + NAD(+) <=> H(+) + NADH(2-) + NH4(+) + (S)-3-methyl-2-oxovalerate  (intracellular)
   Genes: HPSJM_07485

12. L-leucine:NAD+ oxidoreductase (deaminating) (MNXR5732_i), EC 1.4.1.9
   H(+) + NADH(2-) + NH4(+) + 4-methyl-2-oxopentanoate <=> L-leucine zwitterion + H2O + NAD(+)  (intracellular)
   Genes: HPSJM_07485

13. L-Leucine:2-oxoglutarate aminotransferase (MNXR31792_i), EC 2.6.1.42, 2.6.1.6, 2.6.1.67
   4-methyl-2-oxopentanoate + L-glutamate <=> L-leucine zwitterion + 2-oxoglutarate  (intracellular)
   Genes: HPSJM_07485 or MetaCyc_GH29_1482_MONOMER

14. L-Valine:NAD+ oxidoreductase(deaminating) (MNXR14818_i), EC 1.4.1.23, 1.4.1.9
   H(+) + NADH(2-) + NH4(+) + 3-methyl-2-oxobutanoate <=> L-valine zwitterion + H2O + NAD(+)  (intracellular)
   Genes: HPSJM_07485

15. L-Valine:pyruvate aminotransferase (MNXR5342_i), EC 2.6.1.66
   3-methyl-2-oxobutanoate + L-alanine zwitterion <=> L-valine zwitterion + pyruvate  (intracellular)
   Genes: HPSJM_07485

16. L-threonine ammonia-lyase (2-oxobutanoate-forming) (MNXR5058_i), EC 4.3.1.19
   NH4(+) + 2-oxobutanoate <=> L-threonine zwitterion  (intracellular)
   Genes: MetaCyc_GH29_137_MONOMER